GCA_900637515.1 (dienerlab/2026_strain_course): adenosylcobinamide-GDP salvage from cobinamide I
Organism: an organism or community that the file does not name
5 reactions and 1 gene.

reaction | equation | compartment | EC | gene rule | PMID
ATP:cobinamide Cobeta-adenosyltransferase | ATP + Cobinamide <-> Triphosphate + Adenosyl cobinamide | cytosol | 2.5.1.17 | LR134375_1_1677 | -
ATP:cob(I)yrinic acid-a,c-diamide Cobeta-adenosyltransferase | ATP + Cob(I)yrinate diamide <-> Triphosphate + Adenosyl cobyrinate diamide | cytosol | 2.5.1.17 | LR134375_1_1677 | -
ATP:cob(I)alamin Co-beta-adenosyltransferase | ATP + Cbl <-> Triphosphate + Calomide | cytosol | 2.5.1.17 | LR134375_1_1677 | -
cob(I)alamin adenosyltransferase | H2O + ATP + Cbl -> PPi + Phosphate + H+ + Calomide | cytosol | 2.5.1.17 | LR134375_1_1677 | -
cob(II)yrinic acid-a,c-diamide:FMN oxidoreductase | 2 Cob(II)yrinate diamide + FMNH2 <-> 3 H+ + FMN + 2 Cob(I)yrinate diamide | cytosol | 2.5.1.17 | LR134375_1_1677 | -